De Novo Triacylglycerol Biosynthesis TG(18:0/18:3(6Z,9Z,12Z)/24:0) (SMP0018603, PW019478)

Organism: Homo sapiens
Category: Metabolite Pathway / Metabolic

Description:
A triglyceride (TG, triacylglycerol, TAG, or triacylglyceride) is an ester derived from glycerol and three fatty acids. Triglycerides are the main constituents of body fat in humans and other animals, as well as vegetable fat. They are also present in the blood to enable the bidirectional transference of adipose fat and blood glucose from the liver, and are a major component of human skin oils. (Wikipedia) De novo biosynthesis of triglycerides is also known as the phosphatidic acid pathway, and it is mainly associated with the liver and adipose tissue. All membrane-localized enzymes are coloured dark green in the image. First, dihydroxyacetone phosphate (or glycerone phosphate) from glycolysis is used by the cytosolic enzyme glycerol-3-phosphate dehydrogenase [NAD(+)] to synthesize sn-glycerol 3-phosphate. Second, the mitochondrial outer membrane enzyme glycerol-3-phosphate acyltransferase esterifies an acyl-group to the sn-1 position of sn-glycerol 3-phosphate to form 1-acyl-sn-glycerol 3-phosphate (lysophosphatidic acid or LPA). The next three steps are localized to the endoplasmic reticulum membrane. The enzyme 1-acyl-sn-glycerol-3-phosphate acyltransferase converts LPA into phosphatidic acid (1,2-diacyl-sn-glycerol 3-phosphate) by esterifying an acyl-group to the sn-2 position of the glycerol backbone. Next, magnesium-dependent phosphatidate phosphatase catalyzes the conversion of phosphatidic acid into diacylglycerol. Last, the enzyme diacylglycerol O-acyltransferase synthesizes triacylglycerol from diacylglycerol and a fatty acyl-CoA.

Steps:
1. NADH + Dihydroxyacetone phosphate + Hydrogen Ion => NAD + Glycerol 3-phosphate; catalysed by Glycerol-3-phosphate dehydrogenase [NAD(+)], cytoplasmic (GPD1)
2. Stearoyl-CoA + Glycerol 3-phosphate => Coenzyme A + LPA(18:0/0:0); catalysed by Glycerol-3-phosphate acyltransferase 1, mitochondrial (GPAM)
3. LPA(18:0/0:0) + gamma-Linolenoyl-CoA => Coenzyme A + PA(18:0/18:3(6Z,9Z,12Z)); catalysed by 1-acyl-sn-glycerol-3-phosphate acyltransferase alpha (AGPAT1)
4. PA(18:0/18:3(6Z,9Z,12Z)) + Water => DG(18:0/18:3(6Z,9Z,12Z)/0:0) + Phosphate; catalysed by Phosphatidate phosphatase LPIN1 (LPIN1)
5. Tetracosanoyl-CoA + DG(18:0/18:3(6Z,9Z,12Z)/0:0) => Coenzyme A + TG(18:0/18:3(6Z,9Z,12Z)/24:0); catalysed by Diacylglycerol O-acyltransferase 1 (DGAT1)

Linked pathways:
Glycolysis via Dihydroxyacetone phosphate

Proteins:
Glycerol-3-phosphate acyltransferase 1, mitochondrial (GPAM, Q9HCL2); Glycerol-3-phosphate dehydrogenase [NAD(+)], cytoplasmic (GPD1, P21695); 1-acyl-sn-glycerol-3-phosphate acyltransferase alpha (AGPAT1, Q99943); Diacylglycerol O-acyltransferase 1 (DGAT1, O75907); Phosphatidate phosphatase LPIN1 (LPIN1, Q14693)

Metabolites:
Coenzyme A; DG(18:0/18:3(6Z,9Z,12Z)/0:0); Dihydroxyacetone phosphate; Glycerol 3-phosphate; Hydrogen Ion; LPA(18:0/0:0); NAD; NADH; PA(18:0/18:3(6Z,9Z,12Z)); Phosphate; Stearoyl-CoA; TG(18:0/18:3(6Z,9Z,12Z)/24:0); Tetracosanoyl-CoA; Water; gamma-Linolenoyl-CoA

References:
PMID 18238778, PMID 21873652, PMID 16214399, PMID 8944226, PMID 24549054, PMID 7772607, PMID 14702039, PMID 17974005